One subsystem of Model Exported from COBRA Toolbox (emilpaulitz/PCM), a genome-scale metabolic model of an organism or community that the file does not name: 9 reactions and 4 genes.

reaction | equation | compartment | EC | gene rule | PMID
5-O-(1-Carboxyvinyl)-3-phosphoshikimate phosphate-lyase (chorismate-forming) | 5-Enolpyruvyl-shikimate-3-phosphate -> Orthophosphate + Chorismate | chloroplast | 4.2.3.5 | ATTsu_0_1G44880 | -
shikimate:NADP+ 3-oxidoreductase | NADPH + H+, proton + 3-Dehydroshikimate -> NADP+ + Shikimate | chloroplast | 1.1.1.25, 1.1.1.282 | ATTsu_0_3G15630 | -
SA kinase | Adenosine 5-triphosphate + Shikimate -> Adenosine 5-diphosphate + H+, proton + Shikimate 3-phosphate | chloroplast | 2.7.1.71 | - | -
phosphoenolpyruvate:3-phosphoshikimate 5-O-(1-carboxyvinyl)-transferase | Phosphoenolpyruvate + Shikimate 3-phosphate -> Orthophosphate + 5-Enolpyruvyl-shikimate-3-phosphate | chloroplast | 2.5.1.19 | ATTsu_0_1G44890 | -
phosphoenolpyruvate:3-phosphoshikimate 5-O-(1-carboxyvinyl)-transferase (reversible) | Orthophosphate + 5-Enolpyruvyl-shikimate-3-phosphate -> Phosphoenolpyruvate + Shikimate 3-phosphate | chloroplast | 2.5.1.19 | ATTsu_0_1G44890 | -
phosphoenolpyruvate:3-phosphoshikimate 5-O-(1-carboxyvinyl)-transferase | Phosphoenolpyruvate + Shikimate 3-phosphate -> Orthophosphate + 5-Enolpyruvyl-shikimate-3-phosphate | chloroplast | 2.5.1.19 | ATTsu_0_2G44490 | -
phosphoenolpyruvate:3-phosphoshikimate 5-O-(1-carboxyvinyl)-transferase (reversible) | Orthophosphate + 5-Enolpyruvyl-shikimate-3-phosphate -> Phosphoenolpyruvate + Shikimate 3-phosphate | chloroplast | 2.5.1.19 | ATTsu_0_2G44490 | -
3-dehydroquinate hydro-lyase | 3-Dehydroquinate -> H2O, water + 3-Dehydroshikimate | chloroplast | 4.2.1.10 | ATTsu_0_3G15630 | -
3-dehydroquinate hydro-lyase (reversible) | H2O, water + 3-Dehydroshikimate -> 3-Dehydroquinate | chloroplast | 4.2.1.10 | ATTsu_0_3G15630 | -

Subsystem: MetaCyc:chorismate biosynthesis from 3-dehydroquinate